De Novo Triacylglycerol Biosynthesis TG(22:4(7Z,10Z,13Z,16Z)/18:3(6Z,9Z,12Z)/18:3(9Z,12Z,15Z)) (SMP0138420)

Organism: Mus musculus
Category: Metabolite Pathway / Metabolic

Reactions among these elements
1. Dihydroxyacetone phosphate + NADH => Glycerol 3-phosphate + NAD; catalysed by Glycerol-3-phosphate dehydrogenase [NAD(+)], cytoplasmic (Gpd1)
2. Adrenoyl-CoA + Glycerol 3-phosphate => Coenzyme A + LysoPA(22:4(7Z,10Z,13Z,16Z)/0:0); catalysed by Glycerol-3-phosphate acyltransferase (Gpam)
3. LysoPA(22:4(7Z,10Z,13Z,16Z)/0:0) + γ-Linolenoyl-CoA => Coenzyme A + PA(22:4(7Z,10Z,13Z,16Z)/18:3(6Z,9Z,12Z)); catalysed by 1-Acyl-sn-glycerol-3-phosphate acyltransferase
4. PA(22:4(7Z,10Z,13Z,16Z)/18:3(6Z,9Z,12Z)) + Water => DG(22:4(7Z,10Z,13Z,16Z)/18:3(6Z,9Z,12Z)/0:0) + Phosphate; catalysed by Phosphatidate phosphatase
5. DG(22:4(7Z,10Z,13Z,16Z)/18:3(6Z,9Z,12Z)/0:0) + α-Linolenoyl-CoA => TG(22:4(7Z,10Z,13Z,16Z)/18:3(6Z,9Z,12Z)/18:3(9Z,12Z,15Z)) + Coenzyme A; catalysed by Diacylglycerol O-acyltransferase

Proteins
Glycerol-3-phosphate dehydrogenase [NAD(+)], cytoplasmic (Gpd1, P13707); Glycerol-3-phosphate dehydrogenase [NAD(+)], cytoplasmic (Gpd1, Q5DTS5); Glycerol-3-phosphate acyltransferase; 1-acyl-sn-glycerol-3-phosphate acyltransferase

Genes in the diagram
Gpam, Agpat1, Lpin1, Dgat1

Metabolites
Adrenoyl-CoA; Coenzyme A; DG(22:4(7Z,10Z,13Z,16Z)/18:3(6Z,9Z,12Z)/0:0); Dihydroxyacetone phosphate; Glycerol 3-phosphate; Hydrogen Ion; LysoPA(22:4(7Z,10Z,13Z,16Z)/0:0); NAD; NADH; PA(22:4(7Z,10Z,13Z,16Z)/18:3(6Z,9Z,12Z)); Phosphate; TG(22:4(7Z,10Z,13Z,16Z)/18:3(6Z,9Z,12Z)/18:3(9Z,12Z,15Z)); Water; α-Linolenoyl-CoA; γ-Linolenoyl-CoA

Description
A triglyceride (TG, triacylglycerol, TAG, or triacylglyceride) is an ester derived from glycerol and three fatty acids. Triglycerides are the main constituents of body fat in humans and other animals, as well as vegetable fat. They are also present in the blood to enable the bidirectional transference of adipose fat and blood glucose from the liver, and are a major component of human skin oils. (Wikipedia) De novo biosynthesis of triglycerides is also known as the phosphatidic acid pathway, and it is mainly associated with the liver and adipose tissue. All membrane-localized enzymes are coloured dark green in the image. First, dihydroxyacetone phosphate (or glycerone phosphate) from glycolysis is used by the cytosolic enzyme glycerol-3-phosphate dehydrogenase [NAD(+)] to synthesize sn-glycerol 3-phosphate. Second, the mitochondrial outer membrane enzyme glycerol-3-phosphate acyltransferase esterifies an acyl-group to the sn-1 position of sn-glycerol 3-phosphate to form 1-acyl-sn-glycerol 3-phosphate (lysophosphatidic acid or LPA). The next three steps are localized to the endoplasmic reticulum membrane. The enzyme 1-acyl-sn-glycerol-3-phosphate acyltransferase converts LPA into phosphatidic acid (1,2-diacyl-sn-glycerol 3-phosphate) by esterifying an acyl-group to the sn-2 position of the glycerol backbone. Next, magnesium-dependent phosphatidate phosphatase catalyzes the conversion of phosphatidic acid into diacylglycerol. Last, the enzyme diacylglycerol O-acyltransferase synthesizes triacylglycerol from diacylglycerol and a fatty acyl-CoA.

References
PMID 3027100, PMID 3755721, PMID 3015943, PMID 1721057, PMID 16682971, PMID 16141072, PMID 9299423, PMID 14656967, PMID 15367102, PMID 11792863, PMID 11138012, PMID 9789033